Monoterpenoid biosynthesis in Eggerthella sinensis
Subsystem of 242230.3 (emmamglass/ProbioticsAndWomensHealth), a genome-scale metabolic model of Eggerthella sinensis. It holds 3 reactions and 1 gene.
The model file names no subsystems; reactions are grouped by the subsystem or pathway that their identifiers have in BiGG, VMH, KEGG or MetaCyc, so a group may be only a fragment of its pathway.

- Limonene + NADPH + O2 + H+ → (-)-trans-Carveol + H2O + NADP in the cytosol. (-)-Limonene,NADPH:oxygen oxidoreductase (6-hydroxylating) (EC 1.14.13.48), encoded by ag:AAC25032.
- NADP + (-)-trans-Carveol ⇌ Carvol + NADPH + H+ in the cytosol. Carveol Dehydrogenase (EC 1.1.1.243), encoded by ag:AAC25032.
- NADPH + O2 + H+ + Limonene → Perillyl alcohol + H2O + NADP in the cytosol. (-)-Limonene,NADPH:oxygen oxidoreductase (7-hydroxylating) (EC 1.14.13.49), encoded by ag:AAC25032.